Model Exported from COBRA Toolbox (emilpaulitz/PCM): MetaCyc:vitamin E biosynthesis (tocopherols)
Organism: an organism or community that the file does not name
12 reactions and 5 genes.

1. 4-hydroxyphenylpyruvate:oxygen oxidoreductase (hydroxylating,decarboxylating); 1.13.11.27
   O2, oxygen + 3-(4-Hydroxyphenyl)pyruvate + 7.53333 prot_P93836 -> Homogentisate + CO2, carbon dioxide  (chloroplast)
   Genes: At1g06570
   Rhea 16189, 16190; KEGG R02521; MetaNetX MNXR94843

2. phytyl-diphosphate:homogentisate phytyltransferase (decarboxylating), EC 2.5.1.115
   Homogentisate + [PR010401] Phytyl_diphosphate + 5.83112 prot_Q8VWJ1 -> Diphosphate, Pyrophosphate + 2-Methyl-6-phytylquinol + CO2, carbon dioxide  (chloroplast)
   Genes: At2g18950
   Rhea 37975, 37976; KEGG R07500; MetaNetX MNXR145202
   Note: Imported from aragem model, gpr from Uniprot

3. S-adenosyl-L-methionine:2-methyl-6-phytyl-1,4-benzoquinol C3-methyltransferase, EC 2.1.1.295
   2-Methyl-6-phytylquinol + S-Adenosylmethionine + 0.150496 prot_Q9LY74 -> H+, proton + 2,3-Dimethyl-5-phytylquinol + Adenosylhomocysteine  (chloroplast)
   Genes: At3g63410
   Rhea 37979, 37980; KEGG R07501; MetaNetX MNXR198492

4. S-adenosyl-L-methionine:2-methyl-6-phytyl-1,4-benzoquinol C3-methyltransferase (reversible), EC 2.1.1.295
   H+, proton + 2,3-Dimethyl-5-phytylquinol + Adenosylhomocysteine + 0.194986 prot_Q9LY74 -> 2-Methyl-6-phytylquinol + S-Adenosylmethionine  (chloroplast)
   Genes: At3g63410
   Rhea 37979, 37980; KEGG R07501; MetaNetX MNXR198492

5. delta-tocopherol lyase (decyclizing), EC 5.5.1.24
   2-Methyl-6-phytylquinol + 0.625611 prot_Q94FY7 -> delta-Tocopherol  (chloroplast)
   Genes: At4g32770
   Rhea 37987, 37988; KEGG R07503; MetaNetX MNXR195590

6. delta-tocopherol lyase (decyclizing) (reversible), EC 5.5.1.24
   delta-Tocopherol + 0.754851 prot_Q94FY7 -> 2-Methyl-6-phytylquinol  (chloroplast)
   Genes: At4g32770
   Rhea 37987, 37988; KEGG R07503; MetaNetX MNXR195590

7. S-adenosyl-L-methionine:delta-tocopherol 5-O-methyltransferase, EC 2.1.1.95
   delta-Tocopherol + S-Adenosylmethionine + 352546 prot_Q9ZSK1 -> H+, proton + beta-Tocopherol + Adenosylhomocysteine  (chloroplast)
   Genes: At1g64970
   Rhea 37991, 37992; KEGG R07504; MetaNetX MNXR188926
   Note: Imported from aragem model, gpr from Uniprot

8. (reversible)
   H+, proton + alpha-Tocopherol + Adenosylhomocysteine + 0.447474 prot_standard -> beta-Tocopherol + S-Adenosylmethionine  (chloroplast)
   KEGG R07508; MetaNetX MNXR111129
   Note: Enzyme not yet characterized but beta-tocopherol can be produced and alpha-tocopherol is the most active vitamin E

9. rxn07339
   beta-Tocopherol + S-Adenosylmethionine + 0.447474 prot_standard -> H+, proton + alpha-Tocopherol + Adenosylhomocysteine  (chloroplast)
   KEGG R07508; MetaNetX MNXR111129
   Note: Enzyme not yet characterized but beta-tocopherol can be produced and alpha-tocopherol is the most active vitamin E

10. S-adenosyl-L-methionine:gamma-tocopherol 5-O-methyltransferase, EC 2.1.1.95
   gamma-Tocopherol + S-Adenosylmethionine + 3525.46 prot_Q9ZSK1 -> H+, proton + alpha-Tocopherol + Adenosylhomocysteine  (chloroplast)
   Genes: At1g64970
   Rhea 24012, 24013; KEGG R07236; MetaNetX MNXR146572
   Note: Imported from aragem model, gpr from Uniprot

11. gamma-tocopherol lyase (decyclizing), EC 5.5.1.24
   2,3-Dimethyl-5-phytylquinol + 0.506237 prot_Q94FY7 -> gamma-Tocopherol  (chloroplast)
   Genes: At4g32770
   Rhea 37983, 37984; KEGG R07502; MetaNetX MNXR146509

12. gamma-tocopherol lyase (decyclizing) (reversible), EC 5.5.1.24
   gamma-Tocopherol + 0.677927 prot_Q94FY7 -> 2,3-Dimethyl-5-phytylquinol  (chloroplast)
   Genes: At4g32770
   Rhea 37983, 37984; KEGG R07502; MetaNetX MNXR146509

Genes: At1g06570, At1g64970, At2g18950, At3g63410, At4g32770